# Cardiolipin Biosynthesis CL(a-13:0/a-17:0/i-13:0/i-17:0)[rac] (SMP0418821)

Organism: Mus musculus
Category: Metabolite Pathway / Metabolic

## Summary
Cardiolipin (CL) is an important component of the inner mitochondrial membrane where it constitutes about 20% of the total lipid composition. It is essential for the optimal function of numerous enzymes that are involved in mitochondrial energy metabolism (Wikipedia). Cardiolipin biosynthesis occurs mainly in the mitochondria, but there also exists an alternative synthesis route for CDP-diacylglycerol that takes place in the endoplasmic reticulum. This second route may supplement this pathway. All membrane-localized enzymes are coloured dark green in the image. First, dihydroxyacetone phosphate (or glycerone phosphate) from glycolysis is used by the cytosolic enzyme glycerol-3-phosphate dehydrogenase [NAD(+)] to synthesize sn-glycerol 3-phosphate. Second, the mitochondrial outer membrane enzyme glycerol-3-phosphate acyltransferase esterifies an acyl-group to the sn-1 position of sn-glycerol 3-phosphate to form 1-acyl-sn-glycerol 3-phosphate (lysophosphatidic acid or LPA). Third, the enzyme 1-acyl-sn-glycerol-3-phosphate acyltransferase converts LPA into phosphatidic acid (PA or 1,2-diacyl-sn-glycerol 3-phosphate) by esterifying an acyl-group to the sn-2 position of the glycerol backbone. PA is then transferred to the inner mitochondrial membrane to continue cardiolipin synthesis. Fourth, magnesium-dependent phosphatidate cytidylyltransferase catalyzes the conversion of PA into CDP-diacylglycerol. Fifth, CDP-diacylglycerol--glycerol-3-phosphate 3-phosphatidyltransferase synthesizes phosphatidylglycerophosphate (PGP). Sixth, phosphatidylglycerophosphatase and protein-tyrosine phosphatase dephosphorylates PGP to form phosphatidylglycerol (PG). Last, cardiolipin synthase catalyzes the synthesis of cardiolipin by transferring a phosphatidyl group from a second CDP-diacylglycerol to PG. It requires a divalent metal cation cofactor.

## Proteins
Glycerol-3-phosphate dehydrogenase [NAD(+)], cytoplasmic (Gpd1, P13707); Glycerol-3-phosphate dehydrogenase [NAD(+)], cytoplasmic (Gpd1, Q5DTS5); 1-Acyl-sn-glycerol-3-phosphate acyltransferase epsilon (Agpat5, Q9D1E8); 1-acyl-sn-glycerol-3-phosphate acyltransferase epsilon (Agpat5, Q8CGN6); Phosphatidate cytidylyltransferase 2 (Cds2, Q99L43); Phosphatidate cytidylyltransferase 2 (Cds2, Q6NSU1); CDP-diacylglycerol--glycerol-3-phosphate 3-phosphatidyltransferase, mitochondrial (Pgs1, Q8BHF7); CDP-diacylglycerol--glycerol-3-phosphate 3-phosphatidyltransferase, mitochondrial (Pgs1, Q8R4R7); Phosphatidylglycerophosphatase and protein-tyrosine phosphatase 1 (Ptpmt1, Q66GT5); Phosphatidylglycerophosphatase and protein-tyrosine phosphatase 1 (Ptpmt1, Q9D622); Glycerol-3-phosphate acyltransferase; Cardiolipin synthase

## Genes in the diagram
Gpam, Crls1

## Metabolites
Anteisoheptadecanoyl-CoA; Anteisotridecanoyl-CoA; CDP-DG(a-13:0/a-17:0); CDP-DG(i-13:0/i-17:0); Coenzyme A; Cytidine monophosphate; Cytidine triphosphate; Dihydroxyacetone phosphate; Glycerol 3-phosphate; Hydrogen Ion; LysoPA(a-13:0/0:0); NAD; NADH; PA(a-13:0/a-17:0); PG(16:0/16:0); PGP(a-13:0/a-17:0); Phosphate; Pyrophosphate; Water

## Reactions among these elements
1. Dihydroxyacetone phosphate + NADH => Glycerol 3-phosphate + NAD; catalyst: Glycerol-3-phosphate dehydrogenase [NAD(+)], cytoplasmic (Gpd1)
2. Anteisotridecanoyl-CoA + Glycerol 3-phosphate => Coenzyme A + LysoPA(a-13:0/0:0); catalyst: Glycerol-3-phosphate acyltransferase
3. LysoPA(a-13:0/0:0) + Anteisoheptadecanoyl-CoA => PA(a-13:0/a-17:0) + Coenzyme A; catalyst: 1-Acyl-sn-glycerol-3-phosphate acyltransferase epsilon
4. Cytidine triphosphate + PA(a-13:0/a-17:0) => Pyrophosphate + CDP-DG(a-13:0/a-17:0); catalyst: Phosphatidate cytidylyltransferase 2
5. CDP-DG(a-13:0/a-17:0) + Glycerol 3-phosphate => PGP(a-13:0/a-17:0) + Cytidine monophosphate; catalyst: CDP-diacylglycerol--glycerol-3-phosphate 3-phosphatidyltransferase, mitochondrial

## References
PMID 3027100, PMID 3755721, PMID 3015943, PMID 1721057, PMID 16682971, PMID 16141072